1496.3126.PATRIC.KEGGprot.bhi (csbl/cdifficile_diet_interactions): Propanoate metabolism
Organism: an organism or community that the file does not name
8 reactions and 13 genes.
The model file names no subsystems; reactions are grouped by the subsystem or pathway that their identifiers have in BiGG, VMH, KEGG or MetaCyc, so a group may be only a fragment of its pathway.
The model names genes by KEGG entries, such as pdc:CDIF630_02111. These are probably homologs, not this organism's own genes.

reaction | equation | compartment | EC | gene rule | PMID
Propane-1,3-diol:NAD+ 1-oxidoreductase | NADH + Propanal + H+ <-> Optal + NAD | cytosol | 1.1.1.1, 1.1.1.202 | pdc:CDIF630_02111 | -
ATP:propanoate phosphotransferase | Propionate + ATP <-> Propionyl phosphate + ADP | cytosol | 2.7.2.1, 2.7.2.15 | cdf:CD630_11750 | -
PTAALT-RXN | Phosphate + Propionyl-CoA <-> CoA + Propionyl phosphate | cytosol | 2.3.1.-, 2.3.1.222, 2.3.1.8 | cdc:CD196_2524 or rtg:NCTC13098_06494 or pdc:CDIF630_02124 | -
Glycerone-Phosphate Phosphate-Lyase (Methylglyoxal-Forming) | Glycerone-phosphate -> Phosphate + 2-Oxopropanal | cytosol | 4.2.3.3 | cdf:CD630_11530 | -
Lactoyl-CoA hydro-lyase | Lactoyl-CoA <-> H2O + Acrylyl-CoA | cytosol | 4.2.1.54 | dmi:Desmer_1800 or cno:NT01CX_2368 or meg:DKB62_04100 | -
Propanoate:CoA ligase (ADP-forming) | Propionate + ATP + CoA <-> ADP + Phosphate + Propionyl-CoA | cytosol | 6.2.1.13 | tgg:A3K92_07265 | -
Acetoacetyl-CoA:acetate CoA-transferase | Acetate + Acetoacetyl-CoA <-> Acetyl-CoA + Acetoacetate | cytosol | 2.8.3.-, 2.8.3.8 | cdc:CD196_2518 or cdc:CD196_2519 | -
2-Hydroxybutyrate:NAD+ oxidoreductase | 2-Hydroxybutyrate + NAD <-> NADH + H+ + 2-Oxobutyrate | cytosol | 1.1.1.27 | cdc:CD196_2027 | -